FOLATE METABOLISM in an organism or community that the file does not name
Subsystem of AUG15_reduced_model_CF_ZeLa_P2_Bio145 (LewisLabUCSD/iCHO3K), a genome-scale metabolic model of an organism or community that the file does not name. It holds 36 reactions and 10 genes.

- h2o + 10-formyltetrahydrofolate-[glu](7) → l-glutamate(1-) + 10-formyltetrahydrofolate-[glu](6) in the lysosome. Gamma-glutamyl hydrolase (10FTHF7GLU), lysosomal, encoded by Ggh.
- h2o + 10-formyltetrahydrofolate-[glu](6) → l-glutamate(1-) + 10-formyltetrahydrofolate-[glu](5) in the lysosome. Gamma-glutamyl hydrolase (10FTHF6GLU), lysosomal, encoded by Ggh.
- 4 h2o + 10-formyltetrahydrofolate-[glu](5) → 4 l-glutamate(1-) + 10-formyltetrahydrofolate in the lysosome. Gamma-glutamyl hydrolase (10FTHF5GLU), lysosomal, encoded by Ggh.
- h2o + heptaglutamyl folate (dhf) → l-glutamate(1-) + haxglutamyl folate (dhf) in the lysosome. Gamma-glutamyl hydrolase (7DHF), lysosomal, encoded by Ggh.
- h2o + haxglutamyl folate (dhf) → l-glutamate(1-) + pentaglutamyl folate (dhf) in the lysosome. Gamma-glutamyl hydrolase (6DHF), lysosomal, encoded by Ggh.
- 4 h2o + pentaglutamyl folate (dhf) → 4 l-glutamate(1-) + 7,8-dihydrofolate in the lysosome. Gamma-glutamyl hydrolase (5DHF), lysosomal, encoded by Ggh.
- h2o + heptaglutamyl folate (thf) → l-glutamate(1-) + hexaglutamyl folate (thf) in the lysosome. Gamma-glutamyl hydrolase (7THF), lysosomal, encoded by Ggh.
- h2o + hexaglutamyl folate (thf) → l-glutamate(1-) + pentaglutamyl folate (thf) in the lysosome. Gamma-glutamyl hydrolase (6THF), lysosomal, encoded by Ggh.
- 4 h2o + pentaglutamyl folate (thf) → 4 l-glutamate(1-) + 5,6,7,8-tetrahydrofolate in the lysosome. Gamma-glutamyl hydrolase (5THF), lysosomal, encoded by Ggh.
- NADP+ + 5,10-methylenetetrahydrofolate ⇌ NADPH + 5,10-methenyltetrahydrofolate in the cytosol. methylenetetrahydrofolate dehydrogenase (NADP) (EC 1.5.1.5), encoded by Mthfd1.
- h2o + 5,10-methenyltetrahydrofolate ⇌ H+ + 10-formyltetrahydrofolate in the cytosol. methenyltetrahydrofolate cyclohydrolase (EC 1.5.1.15, 3.5.4.9), encoded by Mthfd1.
- 4 atp c10h12n5o13p3 + 4 l-glutamate(1-) + 10-formyltetrahydrofolate → 4 H+ + 4 phosphate + 4 adp c10h12n5o10p2 + 10-formyltetrahydrofolate-[glu](5) in the cytosol. folylpolyglutamate synthetase (10fthf), encoded by Fpgs.
- atp c10h12n5o13p3 + l-glutamate(1-) + 10-formyltetrahydrofolate-[glu](5) → H+ + phosphate + adp c10h12n5o10p2 + 10-formyltetrahydrofolate-[glu](6) in the cytosol. folylpolyglutamate synthetase (10fthf), encoded by Fpgs.
- atp c10h12n5o13p3 + l-glutamate(1-) + 10-formyltetrahydrofolate-[glu](6) → H+ + phosphate + adp c10h12n5o10p2 + 10-formyltetrahydrofolate-[glu](7) in the cytosol. folylpolyglutamate synthetase (10fthf), encoded by Fpgs.
- NAD+ + 5,10-methylenetetrahydrofolate ⇌ NADH + 5,10-methenyltetrahydrofolate in the cytosol. methylenetetrahydrofolate dehydrogenase (NAD) (EC 1.5.1.15), encoded by Mthfd2 or Mthfd1l or LOC100760811.
- NAD+ + 5,10-methylenetetrahydrofolate ⇌ NADH + 5,10-methenyltetrahydrofolate in the mitochondrion. methylenetetrahydrofolate dehydrogenase (NAD), mitochondrial (EC 1.5.1.15), encoded by Mthfd2 or LOC100760811.
- h2o + 5,10-methenyltetrahydrofolate ⇌ H+ + 10-formyltetrahydrofolate in the mitochondrion. methenyltetrahydrifikate cyclohydrolase, mitochondrial (EC 1.5.1.15, 3.5.4.9), encoded by Mthfd2 or Mthfd1l or LOC100760811.
- h2o + NADP+ + 10-formyltetrahydrofolate → H+ + co2 + NADPH + 5,6,7,8-tetrahydrofolate in the mitochondrion. formyltetrahydrofolate dehydrogenase, mitochondrial, encoded by Aldh1l2.
- H+ + NADPH + 7,8-dihydrofolate ⇌ NADP+ + 5,6,7,8-tetrahydrofolate in the mitochondrion. dihydrofolate reductase, mitochondrial, encoded by Dhfr.
- H+ + NADH + 7,8-dihydrofolate ⇌ NAD+ + 5,6,7,8-tetrahydrofolate in the mitochondrion. dihydrofolate reductase, NAD, encoded by Dhfr.
- atp c10h12n5o13p3 + 5,6,7,8-tetrahydrofolate + formate → adp c10h12n5o10p2 + phosphate + 10-formyltetrahydrofolate in the mitochondrion. formate-tetrahydrofolate ligase, mitochondrial, encoded by Mthfd1l.
- NADP+ + 5,10-methylenetetrahydrofolate ⇌ NADPH + 5,10-methenyltetrahydrofolate in the mitochondrion. methylenetetrahydrofolate dehydrogenase (NADP), mitochondrial (EC 1.5.1.5), encoded by Mthfd2 or Mthfd1l or LOC100760811.
- h2o + 5,10-methenyltetrahydrofolate → H+ + 5-formyltetrahydrofolate in the mitochondrion. S-Aminomethyldihydrolipoylprotein:(6S)-tetrahydrofolate aminomethyltransferase (ammonia-forming) One carbon pool by folate EC:2.1.2.10, encoded by Amt.
- atp c10h12n5o13p3 + 5-formyltetrahydrofolate → adp c10h12n5o10p2 + phosphate + 5,10-methenyltetrahydrofolate in the mitochondrion. 5-Formyltetrahydrofolate cyclo-ligase (ADP-forming) One carbon pool by folate EC:6.3.3.2, encoded by Mthfs.
- NADPH + folate → NADP+ + 7,8-dihydrofolate in the mitochondrion. Dihydrofolate:NADP+ oxidoreductase One carbon pool by folate / Folate biosynthesis EC:1.5.1.3, encoded by Dhfr.
- H+ + NADPH + 7,8-dihydrofolate ⇌ NADP+ + 5,6,7,8-tetrahydrofolate in the cytosol. dihydrofolate reductase (EC 1.5.1.3), encoded by Dhfr.
- 4 atp c10h12n5o13p3 + 4 l-glutamate(1-) + 5,6,7,8-tetrahydrofolate → 4 H+ + 4 phosphate + 4 adp c10h12n5o10p2 + pentaglutamyl folate (thf) in the cytosol. folylpolyglutamate synthetase, encoded by Fpgs.
- atp c10h12n5o13p3 + l-glutamate(1-) + pentaglutamyl folate (thf) → H+ + phosphate + adp c10h12n5o10p2 + hexaglutamyl folate (thf) in the cytosol. folylpolyglutamate synthetase, encoded by Fpgs.
- atp c10h12n5o13p3 + l-glutamate(1-) + hexaglutamyl folate (thf) → H+ + phosphate + adp c10h12n5o10p2 + heptaglutamyl folate (thf) in the cytosol. folylpolyglutamate synthetase, encoded by Fpgs.
- atp c10h12n5o13p3 + formate + 5,6,7,8-tetrahydrofolate → phosphate + adp c10h12n5o10p2 + 10-formyltetrahydrofolate in the cytosol. Formate-tetrahydrofolate ligase, encoded by Mthfd1.
- H+ + NADH + 7,8-dihydrofolate → NAD+ + 5,6,7,8-tetrahydrofolate in the cytosol. 5,6,7,8-Tetrahydrofolate:NAD+ oxidoreductase One carbon pool by folate EC:1.5.1.3, encoded by Dhfr.
- NADPH + folate → NADP+ + 7,8-dihydrofolate in the cytosol. folate reductase (EC 1.5.1.3), encoded by Dhfr.
- 4 atp c10h12n5o13p3 + 4 l-glutamate(1-) + 7,8-dihydrofolate → 4 H+ + 4 phosphate + 4 adp c10h12n5o10p2 + pentaglutamyl folate (dhf) in the cytosol. folylpolyglutamate synthetase (DHF), encoded by Fpgs.
- atp c10h12n5o13p3 + l-glutamate(1-) + pentaglutamyl folate (dhf) → H+ + phosphate + adp c10h12n5o10p2 + haxglutamyl folate (dhf) in the cytosol. folylpolyglutamate synthetase (DHF), encoded by Fpgs.
- atp c10h12n5o13p3 + l-glutamate(1-) + haxglutamyl folate (dhf) → H+ + phosphate + adp c10h12n5o10p2 + heptaglutamyl folate (dhf) in the cytosol. folylpolyglutamate synthetase (DHF), encoded by Fpgs.
- NAD+ + 7,8-dihydrofolate ⇌ NADH + folate in the cytosol. Dihydrofolate:NAD+ oxidoreductase Folate biosynthesis EC:1.5.1.3, encoded by Dhfr.

Genes: Dhfr, Aldh1l2, Fpgs, Mthfd1, Mthfd1l, Ggh, Mthfd2, LOC100760811, Amt, Mthfs